Phosphate and sulfur in an organism or community that the file does not name
Subsystem of SRR9220403.asm1 (Gibbons-Lab/2021_microbiome_course_data), a genome-scale metabolic model of an organism or community that the file does not name. It holds 8 reactions and 3 genes.
The model file names no subsystems; reactions are grouped by the subsystem or pathway that their identifiers have in BiGG, VMH, KEGG or MetaCyc, so a group may be only a fragment of its pathway.

reaction | equation | compartment | EC | gene rule | PMID
FMN dependent monooxygenase  ethanesulfonate | Ethanesulfonate + Flavin mononucleotide reduced C17H21N4O9P + O2 -> Acetaldehyde + FMN C17H19N4O9P + H2O + H+ + Sulfite | cytosol | - | k141_54_27 | -
Sulfite reductase  NADPH2 | 3 H2O + Hydrogen sulfide + 3 NADP+ <-> 5 H+ + 3 NADPH + Sulfite | cytosol | 1.8.1.2 | k141_229_110 or k141_229_111 | -
FMN dependent monooxygenase  butanesulfonate | Butanesulfonate + Flavin mononucleotide reduced C17H21N4O9P + O2 -> Butanal + FMN C17H19N4O9P + H2O + H+ + Sulfite | cytosol | - | k141_54_27 | -
FMN dependent monooxygenase  hexanesulfonate | Flavin mononucleotide reduced C17H21N4O9P + Hexanesulfonate + O2 -> FMN C17H19N4O9P + H2O + H+ + Hexanal + Sulfite | cytosol | - | k141_54_27 | -
FMN dependent monooxygenase  taurine | Flavin mononucleotide reduced C17H21N4O9P + O2 + Taurine -> Aminoacetaldehyde C2H5NO + FMN C17H19N4O9P + H2O + H+ + Sulfite | cytosol | - | k141_54_27 | -
FMN dependent monooxygenase  sulfoacetate | Flavin mononucleotide reduced C17H21N4O9P + O2 + Sulfoacetate -> FMN C17H19N4O9P + Glyoxylate + H2O + H+ + Sulfite | cytosol | - | k141_54_27 | -
FMN dependent monooxygenase  isethionate | Flavin mononucleotide reduced C17H21N4O9P + Isethionate + O2 -> FMN C17H19N4O9P + Glycolaldehyde + H2O + H+ + Sulfite | cytosol | - | k141_54_27 | -
FmnRD dependent monooxygenase  methanesulfonate | Flavin mononucleotide reduced C17H21N4O9P + Methanesulfonate + O2 -> Formaldehyde + FMN C17H19N4O9P + H2O + H+ + Sulfite | cytosol | - | k141_54_27 | -